Benzoate degradation - Escherichia coli O127:H6 E2348/69 (EPEC)
KEGG pathway ecg00362
Organism: Escherichia coli O127:H6 E2348/69 (EPEC) (Prokaryotes > Bacteria > Enterobacteria > Escherichia)
Projected from a reference pathway through KEGG orthologs, so not all of it need apply to this organism.
Class: Metabolism > Xenobiotics biodegradation and metabolism

## Reactions
- Cyclohexane-1-carboxylate => trans-4-Hydroxycyclohexanecarboxylate. Cyclohexane-1-carboxylate + 2 Reduced ferredoxin + Oxygen + 2 H+ <=> trans-4-Hydroxycyclohexanecarboxylate + 2 Oxidized ferredoxin + H2O (R13327, EC 1.14.15.40). Catalysed by ferredoxin, 2Fe-2S: fdx (E2348C_2808).
- 2-Hydroxymuconate <=> gamma-Oxalocrotonate (R03966, EC 5.3.2.6). Catalysed by 4-oxalocrotonate tautomerase: pptA (E2348C_1598).
- 3-Oxoadipyl-CoA => Succinyl-CoA + Acetyl-CoA. Succinyl-CoA + Acetyl-CoA <=> CoA + 3-Oxoadipyl-CoA (R00829, EC 2.3.1.16). Catalysed by acetyl-CoA acyltransferase: fadI (E2348C_2481), fadA (E2348C_4157).
- 3-Hydroxypimeloyl-CoA => 3-Oxopimeloyl-CoA. 3-Hydroxypimeloyl-CoA + NAD+ <=> 3-Oxopimeloyl-CoA + NADH + H+ (R05305, EC 1.1.1.35). Catalysed by 3-hydroxyacyl-CoA dehydrogenase / enoyl-CoA hydratase / 3-hydroxybutyryl-CoA epimerase: fadJ (E2348C_2480); 3-hydroxyacyl-CoA dehydrogenase / enoyl-CoA hydratase / 3-hydroxybutyryl-CoA epimerase / enoyl-CoA isomerase: fadB (E2348C_4158).
- 3-Oxopimeloyl-CoA => Glutaryl-CoA. 3-Oxopimeloyl-CoA + CoA <=> Glutaryl-CoA + Acetyl-CoA (R05586, EC 2.3.1.16). Catalysed by acetyl-CoA acyltransferase: fadI, fadA.
- Crotonoyl-CoA => (S)-3-Hydroxybutanoyl-CoA. (S)-3-Hydroxybutanoyl-CoA <=> Crotonoyl-CoA + H2O (R03026, EC 4.2.1.17). Catalysed by 3-hydroxyacyl-CoA dehydrogenase / enoyl-CoA hydratase / 3-hydroxybutyryl-CoA epimerase: fadJ; 3-hydroxyacyl-CoA dehydrogenase / enoyl-CoA hydratase / 3-hydroxybutyryl-CoA epimerase / enoyl-CoA isomerase: fadB.
- Acetoacetyl-CoA => Acetyl-CoA. 2 Acetyl-CoA <=> CoA + Acetoacetyl-CoA (R00238, EC 2.3.1.16, 2.3.1.9). Catalysed by acetyl-CoA C-acetyltransferase: yqeF (E2348C_3115), atoB (E2348C_2369); acetyl-CoA acyltransferase: fadI, fadA.
